BO (cumbof/muODE): L-tyrosine degradation V (Stickland reaction)
Organism: an organism or community that the file does not name
19 reactions and 4 genes.

reaction | equation | compartment | EC | gene rule | PMID
rxn00997_c0: Phenyllactate:NAD+ oxidoreductase | NAD + PLCT <=> H+ + NADH + Phenylpyruvate | cytosol | 1.1.1.110 | CP012938_1_1632 | -
rxn00493_c0: L-Phenylalanine:2-oxoglutarate aminotransferase | 2-Oxoglutarate + L-Phenylalanine <=> L-Glutamate + Phenylpyruvate | cytosol | 2.6.1.1, 2.6.1.57, 2.6.1.27 | CP012938_1_2358 or CP012938_1_3763 or CP012938_1_896 | -
rxn00260_c0: L-Aspartate:2-oxoglutarate aminotransferase | 2-Oxoglutarate + L-Aspartate <=> L-Glutamate + Oxaloacetate | cytosol | 2.6.1.1, 2.6.1.57, 2.6.1.27 | CP012938_1_2358 or CP012938_1_3763 or CP012938_1_896 | -
rxn00483_c0: L-Tryptophan:2-oxoglutarate aminotransferase | 2-Oxoglutarate + L-Tryptophan <=> L-Glutamate + Indolepyruvate | cytosol | 2.6.1.1, 2.6.1.57, 2.6.1.27 | CP012938_1_2358 or CP012938_1_3763 or CP012938_1_896 | -
rxn00527_c0: L-Tyrosine:2-oxoglutarate aminotransferase | 2-Oxoglutarate + L-Tyrosine <=> L-Glutamate + p-hydroxyphenylpyruvate | cytosol | 2.6.1.1, 2.6.1.57, 2.6.1.27 | CP012938_1_2358 or CP012938_1_3763 or CP012938_1_896 | -
rxn00647_c0: L-Cysteine:2-oxoglutarate aminotransferase | 2-Oxoglutarate + L-Cysteine <=> L-Glutamate + Mercaptopyruvate | cytosol | 2.6.1.1, 2.6.1.57, 2.6.1.27 | CP012938_1_2358 or CP012938_1_3763 or CP012938_1_896 | -
rxn01757_c0: L-Cysteate:2-oxoglutarate aminotransferase | 2-Oxoglutarate + L-Cysteate <=> L-Glutamate + 3-Sulfopyruvate | cytosol | 2.6.1.1, 2.6.1.57, 2.6.1.27 | CP012938_1_2358 or CP012938_1_3763 or CP012938_1_896 | -
rxn01906_c0: 3-Sulfino-L-alanine:2-oxoglutarate aminotransferase | 2-Oxoglutarate + 3-Sulfinoalanine <=> L-Glutamate + 3-Sulfinopyruvate | cytosol | 2.6.1.1, 2.6.1.57, 2.6.1.27 | CP012938_1_2358 or CP012938_1_3763 or CP012938_1_896 | -
rxn01947_c0: 5-Hydroxy-L-tryptophan:2-oxoglutarate aminotransferase | 2-Oxoglutarate + 5-Hydroxy-L-tryptophan <=> L-Glutamate + 5-Hydroxyindolepyruvate | cytosol | 2.6.1.1, 2.6.1.57, 2.6.1.27 | CP012938_1_2358 or CP012938_1_3763 or CP012938_1_896 | -
rxn05108_c0: 2-keto-4-methylthiobutyrate transamination | L-Glutamate + 4-methylthio 2-oxobutyrate <=> 2-Oxoglutarate + L-Methionine | cytosol | 2.6.1.1, 2.6.1.57, 2.6.1.27 | CP012938_1_2358 or CP012938_1_3763 or CP012938_1_896 | -
rxn15507_c0: L-erythro-4-Hydroxyglutamate:2-oxoglutarate aminotransferase | 2-Oxoglutarate + (2S,4R)-2-amino-4-hydroxypentanedioate <=> L-Glutamate + (2R)-2-hydroxy-4-oxopentanedioate | cytosol | 2.6.1.1, 2.6.1.57, 2.6.1.27 | CP012938_1_2358 or CP012938_1_3763 or CP012938_1_896 | -
rxn11208_c0: methionine aminotransferase | L-Tyrosine + 4-methylthio 2-oxobutyrate <=> L-Methionine + p-hydroxyphenylpyruvate | cytosol | 2.6.1.1, 2.6.1.57, 2.6.1.5, 2.6.1.27 | CP012938_1_2358 or CP012938_1_3763 or CP012938_1_896 | -
rxn02392_c0: 4-hydroxyphenyllactate:NAD+ oxidoreductase | NAD + HPL <=> H+ + NADH + p-hydroxyphenylpyruvate | cytosol | 1.1.1.110 | CP012938_1_1632 | -
rxn02393_c0: (R)-3-(4-hydroxyphenyl)lactate:NAD+ 2-oxidoreductase | NAD + (R)-3-(4-Hydroxyphenyl)lactate <=> H+ + NADH + p-hydroxyphenylpyruvate | cytosol | 1.1.1.110 | CP012938_1_1632 | -
rxn02394_c0: 4-Hydroxyphenyllactate:NADP+ oxidoreductase | NADP + HPL <=> H+ + NADPH + p-hydroxyphenylpyruvate | cytosol | 1.1.1.110 | CP012938_1_1632 | -
rxn02395_c0: (R)-3-(4-hydroxyphenyl)lactate:NADP+ 2-oxidoreductase | NADP + (R)-3-(4-Hydroxyphenyl)lactate <=> H+ + NADPH + p-hydroxyphenylpyruvate | cytosol | 1.1.1.110 | CP012938_1_1632 | -
rxn01447_c0: Indolelactate:NAD+ oxidoreductase | NAD + Indolelactate <=> H+ + NADH + Indolepyruvate | cytosol | 1.1.1.110 | CP012938_1_1632 | -
rxn01270_c0: L-arogenate:2-oxoglutarate aminotransferase | Oxaloacetate + Pretyrosine <=> L-Aspartate + Prephenate | cytosol | 2.6.1.1, 2.6.1.57, 2.6.1.27 | CP012938_1_2358 or CP012938_1_3763 or CP012938_1_896 | -
rxn00998_c0: Phenyllactate:NADP+ oxidoreductase | NADP + PLCT <=> H+ + NADPH + Phenylpyruvate | cytosol | 1.1.1.110 | CP012938_1_1632 | -